One subsystem of Desulfovibrio desulfuricans G20 (ModelSEED/ProjectNotebooks), a genome-scale metabolic model of Desulfovibrio desulfuricans: 7 reactions and 9 genes.
The model file names no subsystems; reactions are grouped by the subsystem or pathway that their identifiers have in BiGG, VMH, KEGG or MetaCyc, so a group may be only a fragment of its pathway.

1. citrate hydro-lyase, EC 4.2.1.3, 4.2.1.4
   Citrate <-> H2O + cis-Aconitate  (cytosol)
   Genes: peg_1778

2. isocitrate hydro-lyase, EC 4.2.1.3
   Isocitrate <-> H2O + cis-Aconitate  (cytosol)
   Genes: peg_1778

3. (S)-Malate hydro-lyase, EC 4.2.1.2
   L-Malate <-> H2O + Fumarate  (cytosol)
   Genes: peg_1030 or peg_1644 or peg_2524 or peg_1643 or peg_2523

4. Isocitrate:NADP+ oxidoreductase (decarboxylating), EC 1.1.1.42
   Isocitrate + NADP <-> NADPH + H+ + Oxalosuccinate  (cytosol)
   Genes: peg_3623

5. Oxalosuccinate:NADP+ oxidoreductase (decarboxylating), EC 1.1.1.42, 4.1.1.-
   H+ + Oxalosuccinate -> 2-Oxoglutarate + CO2  (cytosol)
   Genes: peg_3623

6. Succinate:CoA ligase (ADP-forming), EC 6.2.1.5
   CoA + Succinate + ATP <-> Succinyl-CoA + Phosphate + ADP  (cytosol)
   Genes: peg_635

7. Pyruvate:carbon-dioxide ligase (ADP-forming), EC 6.4.1.1
   ATP + Pyruvate + H2CO3 <-> Phosphate + ADP + H+ + Oxaloacetate  (cytosol)
   Genes: peg_2229

Subsystem: Citrate cycle (TCA cycle)